Organism: Trabulsiella guamensis ATCC 49490
Category: Metabolite Pathway / Metabolic
Propagated by homology from SMP0653513

Summary:
The metabolism of 1-Acyl-sn-glycero-3-phosphoethanolamine compounds represents a tightly coordinated sequence of biosynthetic and degradative processes that connect lipid metabolism with central carbon pathways such as glycolysis. The pathway typically begins with the formation of glycerol 3-phosphate, generated through the NADPH-dependent reduction of dihydroxyacetone phosphate (DHAP) by glycerol-3-phosphate dehydrogenase, linking the lipid pathway to glycolytic intermediates. This glycerol 3-phosphate then serves as a foundational scaffold for phospholipid biosynthesis. In the first acylation step, glycerol-3-phosphate acyltransferase transfers an acyl group from a corresponding acyl-CoA (such as lauroyl-, myristoyl-, or palmitoyl-CoA) to the sn-1 position, producing a lysophosphatidic acid (LysoPA) species. A second acyl chain, typically unsaturated, is added at the sn-2 position by 1-acylglycerol-3-phosphate O-acyltransferase, forming a fully acylated phosphatidic acid (PA). This PA is then activated by CDP-diglyceride synthetase using cytidine triphosphate (CTP) to yield CDP-diacylglycerol (CDP-DG), a key intermediate in the biosynthesis of phospholipids. Through the action of phosphatidylserine synthase, L-serine is incorporated to form phosphatidylserine (PS), which is subsequently decarboxylated by phosphatidylserine decarboxylase to produce phosphatidylethanolamine (PE). This PE can then undergo N-acylation of its ethanolamine headgroup, catalyzed by phospholipase A1, which transfers an additional acyl group (often saturated) from an acyl-CoA to form 1-Acyl-sn-glycero-3-phosphoethanolamine (N-acyl-PE). At this point, the N-acyl-PE molecule may function as a membrane-associated signaling or structural lipid. However, it can also be routed back into central metabolism. Glycerophosphoryl diester phosphodiesterase hydrolyzes the compound to yield 1-acyl-sn-glycerol 3-phosphate, ethanolamine, and a proton. The liberated ethanolamine is further catabolized by ethanolamine ammonia-lyase, which converts it into acetaldehyde and ammonia. Acetaldehyde is then oxidized by acetaldehyde dehydrogenase in the presence of NAD⁺ and Coenzyme A to form acetyl-CoA, a core metabolic intermediate that feeds directly into the TCA cycle or glycolysis via the acetyl-CoA.

Pathway: 2-Acyl-sn-glycero-3-phosphoethanolamine (N-C12:0) metabolism (SMP0698411)